JX_bin_7_pep (JianfengLiu1/Biohydrogen_GEMs_iMeta): Tyrosine, Tryptophan, and Phenylalanine Metabolism
Organism: an organism or community that the file does not name
12 reactions and 11 genes.
The model file names no subsystems; reactions are grouped by the subsystem or pathway that their identifiers have in BiGG, VMH, KEGG or MetaCyc, so a group may be only a fragment of its pathway.

- D-Erythrose 4-phosphate + H2O + Phosphoenolpyruvate => 2-Dehydro-3-deoxy-D-arabino-heptonate 7-phosphate + Phosphate in the cytosol. 3-deoxy-D-arabino-heptulosonate 7-phosphate synthetase (EC 2.5.1.54), encoded by JX_bin_7_GM000324.
- 2-Dehydro-3-deoxy-D-arabino-heptonate 7-phosphate => 3-Dehydroquinate + Phosphate in the cytosol. 3-dehydroquinate synthase (EC 4.2.3.4), encoded by JX_bin_7_GM000325.
- 3-Dehydroquinate => 3-Dehydroshikimate + H2O in the cytosol. 3-dehydroquinate dehydratase, irreversible (EC 4.2.1.10), encoded by JX_bin_7_GM001316 or JX_bin_7_GM001530.
- 3-Dehydroshikimate + H+ + NADPH <=> NADP+ + Shikimate in the cytosol. Shikimate dehydrogenase (EC 1.1.1.25, 1.1.1.282), encoded by JX_bin_7_GM000328.
- ATP + Shikimate => ADP + H+ + Shikimate 5-phosphate in the cytosol. Shikimate kinase (EC 2.7.1.71), no gene assigned.
- Phosphoenolpyruvate + Shikimate 5-phosphate <=> 5-O-(1-Carboxyvinyl)-3-phosphoshikimate + Phosphate in the cytosol. 3-phosphoshikimate 1-carboxyvinyltransferase (EC 2.5.1.19), encoded by JX_bin_7_GM000326.
- 5-O-(1-Carboxyvinyl)-3-phosphoshikimate => Chorismate + Phosphate in the cytosol. Chorismate synthase (EC 4.2.3.5), encoded by JX_bin_7_GM000327.
- Chorismate => Prephenate in the cytosol. Chorismate mutase (EC 5.4.99.5), encoded by JX_bin_7_GM000324.
- NAD+ + Prephenate => 3-(4-Hydroxyphenyl)pyruvate + CO2 + NADH in the cytosol. Prephenate dehydrogenase (EC 1.3.1.12), encoded by JX_bin_7_GM000942.
- 2-Oxoglutarate + L-Tyrosine <=> 3-(4-Hydroxyphenyl)pyruvate + L-Glutamate in the cytosol. Tyrosine transaminase (EC 2.6.1.1, 2.6.1.5, 2.6.1.57, 2.6.1.9), encoded by JX_bin_7_GM000188 or JX_bin_7_GM000487 or JX_bin_7_GM000915.
- 3-(4-Hydroxyphenyl)pyruvate + L-Glutamate => 2-Oxoglutarate + L-Tyrosine in the cytosol. Tyrosine transaminase  irreversible (EC 2.6.1.1, 2.6.1.5, 2.6.1.57, 2.6.1.9), encoded by JX_bin_7_GM000188.
- 2-Oxoglutarate + L-Phenylalanine <=> L-Glutamate + Phenylpyruvate in the cytosol. Phenylalanine transaminase (EC 2.6.1.1, 2.6.1.5, 2.6.1.57, 2.6.1.9), encoded by JX_bin_7_GM000188 or JX_bin_7_GM000487 or JX_bin_7_GM000915.